One subsystem of agita_genomic (mishakula-group/Dechloromonas_agitata_GSM), a genome-scale metabolic model of an organism or community that the file does not name: 27 reactions and 7 genes.

reaction | equation | compartment | EC | gene rule | PMID
hydrogen-peroxide:hydrogen-peroxide oxidoreductase | 2 H2O2-c0 => 2 H2O-c0 + O2-c0 | cytosol | 1.11.1.6, 1.11.1.21 | NZ_KI912532_1_2371331_2373484 | -
2,5-dioxopentanoate:NADP+ 5-oxidoreductase | H2O-c0 + NADP-c0 + 2,5-Dioxopentanoate <=> 2 H+-c0 + 2-Oxoglutarate-c0 + NADPH-c0 | cytosol | 1.2.1.26 | NZ_KI912532_1_1338042_1336603 or NZ_KI912532_1_1972421_1970919 | -
3-aminopropanal:NAD+ oxidoreductase | 2 H+-c0 + NADH-c0 + beta-Alanine-c0 <=> H2O-c0 + NAD-c0 + 3-Aminopropanal-c0 | cytosol | 1.2.1.5 | NZ_KI912532_1_1338042_1336603 or NZ_KI912532_1_1972421_1970919 | -
Acetaldehyde:NAD+ oxidoreductase | H2O-c0 + NAD-c0 + Acetaldehyde-c0 => 2 H+-c0 + NADH-c0 + Acetate-c0 | cytosol | 1.2.1.5 | NZ_KI912532_1_1338042_1336603 or NZ_KI912532_1_1972421_1970919 | -
Acetate:CoA ligase (AMP-forming) | ATP-c0 + CoA-c0 + Acetate-c0 => PPi-c0 + H+-c0 + AMP-c0 + Acetyl-CoA-c0 | cytosol | 6.2.1.1 | NZ_KI912532_1_2342188_2344128 or NZ_KI912532_1_2902659_2904281 or NZ_KI912532_1_3363331_3361457 or NZ_KI912532_1_673582_671651 | -
2-Propyn-1-al:NAD+ oxidoreductase | H2O-c0 + NAD-c0 + 2-Propyn-1-al <=> 2 H+-c0 + NADH-c0 + Propynoate | cytosol | 1.2.1.3, 1.1.1.70 | NZ_KI912532_1_1338042_1336603 or NZ_KI912532_1_1972421_1970919 | -
4-Trimethylammoniobutanal:NAD+ 1-oxidoreductase | H2O-c0 + NAD-c0 + 4-Trimethylammoniobutanal <=> 2 H+-c0 + NADH-c0 + gamma-butyrobetaine-c0 | cytosol | 1.2.1.47 | NZ_KI912532_1_1338042_1336603 or NZ_KI912532_1_1972421_1970919 | -
3,4-Dihydroxyphenylacetaldehyde:NAD+ oxidoreductase | H2O-c0 + NAD-c0 + Protocatechuatealdehyde-c0 <=> 2 H+-c0 + NADH-c0 + Homoprotocatechuate-c0 | cytosol | 1.2.1.29 | NZ_KI912532_1_1338042_1336603 or NZ_KI912532_1_1972421_1970919 | -
(S)-Methylmalonate semialdehyde:NAD+ oxidoreductase | H2O-c0 + NAD-c0 + 3-Oxo-2-methylpropanoate-c0 <=> 2 H+-c0 + NADH-c0 + Methylmalonate-c0 | cytosol | 1.2.1.3, 1.1.1.70 | NZ_KI912532_1_1338042_1336603 or NZ_KI912532_1_1972421_1970919 | -
Imidazole acetaldehyde:NAD+ oxidoreductase | H2O-c0 + NAD-c0 + Imidazole acetaldehyde-c0 <=> 2 H+-c0 + NADH-c0 + 4-Imidazoleacetate-c0 | cytosol | 1.2.1.3, 1.1.1.70 | NZ_KI912532_1_1338042_1336603 or NZ_KI912532_1_1972421_1970919 | -
3alpha,7alpha-Dihydroxy-5beta-cholestan-26-al:NAD+ oxidoreductase | H2O-c0 + NAD-c0 + 3alpha,7alpha-Dihydroxy-5beta-cholestan-26-al <=> 2 H+-c0 + NADH-c0 + 3alpha,7alpha-Dihydroxy-5beta-cholestanate | cytosol | 1.2.1.3, 1.1.1.70 | NZ_KI912532_1_1338042_1336603 or NZ_KI912532_1_1972421_1970919 | -
3,4-Dihydroxymandelaldehyde:NAD+ oxidoreductase | H2O-c0 + NAD-c0 + 3,4-Dihydroxymandelaldehyde-c0 <=> 2 H+-c0 + NADH-c0 + Dihydroxymandelic acid | cytosol | 1.2.1.5 | NZ_KI912532_1_1338042_1336603 or NZ_KI912532_1_1972421_1970919 | -
3-Methoxy-4-hydroxyphenylglycolaldehyde:NAD+ oxidoreductase | H2O-c0 + NAD-c0 + 3-Methoxy-4-hydroxyphenylglycolaldehyde <=> 2 H+-c0 + NADH-c0 + Vanillylmandelic acid | cytosol | 1.2.1.5 | NZ_KI912532_1_1338042_1336603 or NZ_KI912532_1_1972421_1970919 | -
5-Hydroxyindoleacetaldehyde:NAD+ oxidoreductase | H2O-c0 + NAD-c0 + 5-Hydroxyindoleacetaldehyde-c0 <=> 2 H+-c0 + NADH-c0 + 5-Hydroxyindoleacetate | cytosol | 1.2.1.3, 1.1.1.70 | NZ_KI912532_1_1338042_1336603 or NZ_KI912532_1_1972421_1970919 | -
N4-Acetylaminobutanal:NAD+ oxidoreductase | H2O-c0 + NAD-c0 + N4-Acetylaminobutanal-c0 <=> 2 H+-c0 + NADH-c0 + 4-Acetamidobutanoate-c0 | cytosol | 1.2.1.3, 1.1.1.70 | NZ_KI912532_1_1338042_1336603 or NZ_KI912532_1_1972421_1970919 | -
Chloroacetaldehyde:NAD+ oxidoreductase | H2O-c0 + NAD-c0 + 2-Chloroethanal <=> 2 H+-c0 + NADH-c0 + Chloroacetic acid | cytosol | 1.2.1.3, 1.1.1.70 | NZ_KI912532_1_1338042_1336603 or NZ_KI912532_1_1972421_1970919 | -
Aldehyde:NAD+ oxidoreductase | H2O-c0 + NAD-c0 + Perillaldehyde <=> 2 H+-c0 + NADH-c0 + Perillic acid | cytosol | 1.2.1.3, 1.1.1.70 | NZ_KI912532_1_1338042_1336603 or NZ_KI912532_1_1972421_1970919 | -
1-octanal dehydrogenase (NAD+) | H2O-c0 + NAD-c0 + octanal-c0 <=> 2 H+-c0 + NADH-c0 + octanoate-c0 | cytosol | 1.2.1.3, 1.1.1.70 | NZ_KI912532_1_1338042_1336603 or NZ_KI912532_1_1972421_1970919 | -
fatty aldehyde dehydrogenase | H2O-c0 + NAD-c0 + octanal-c0 <=> 2 H+-c0 + NADH-c0 + octanoate-c0 | cytosol | 1.2.1.3, 1.1.1.70 | NZ_KI912532_1_1338042_1336603 or NZ_KI912532_1_1972421_1970919 | -
3-Butyn-1-al:NAD+ oxidoreductase | H2O-c0 + NAD-c0 + 3-Butyn-1-al <=> 2 H+-c0 + NADH-c0 + 3-Butynoate | cytosol | 1.2.1.3, 1.1.1.70 | NZ_KI912532_1_1338042_1336603 or NZ_KI912532_1_1972421_1970919 | -
ATP:acetate adenylyltransferase | ATP-c0 + Acetate-c0 => PPi-c0 + Acetyl adenylate-c0 | cytosol | 6.2.1.1 | NZ_KI912532_1_2342188_2344128 or NZ_KI912532_1_2902659_2904281 or NZ_KI912532_1_3363331_3361457 or NZ_KI912532_1_673582_671651 | -
acetyl adenylate:CoA acetyltransferase | CoA-c0 + Acetyl adenylate-c0 => H+-c0 + AMP-c0 + Acetyl-CoA-c0 | cytosol | 6.2.1.1 | NZ_KI912532_1_2342188_2344128 or NZ_KI912532_1_2902659_2904281 or NZ_KI912532_1_3363331_3361457 or NZ_KI912532_1_673582_671651 | -
D-Glyceraldehyde:NAD+ oxidoreductase | H2O-c0 + NAD-c0 + D-Glyceraldehyde-c0 => 2 H+-c0 + NADH-c0 + Glycerate-c0 | cytosol | 1.2.1.3, 1.1.1.70 | NZ_KI912532_1_1338042_1336603 or NZ_KI912532_1_1972421_1970919 | -
4-Aminobutyraldehyde:NAD+ oxidoreductase | H2O-c0 + NADP-c0 + 4-Aminobutanal-c0 => 2 H+-c0 + NADPH-c0 + GABA-c0 | cytosol | 1.2.1.3, 1.1.1.70 | NZ_KI912532_1_1338042_1336603 or NZ_KI912532_1_1972421_1970919 | -
4-aminobutanal:NAD+ 1-oxidoreductase | H2O-c0 + NAD-c0 + 4-Aminobutanal-c0 => 2 H+-c0 + NADH-c0 + GABA-c0 | cytosol | 1.2.1.3, 1.1.1.70 | NZ_KI912532_1_1338042_1336603 or NZ_KI912532_1_1972421_1970919 | -
Indole-3-acetaldehyde:NAD+ oxidoreductase | H2O-c0 + NAD-c0 + Indoleacetaldehyde-c0 => 2 H+-c0 + NADH-c0 + Indoleacetate-c0 | cytosol | 1.2.1.3, 1.1.1.70 | NZ_KI912532_1_1338042_1336603 or NZ_KI912532_1_1972421_1970919 | - Closed in the default model.
methanol:hydrogen-peroxide oxidoreductase | H2O2-c0 + Methanol-c0 => 2 H2O-c0 + Formaldehyde-c0 | cytosol | 1.11.1.6, 1.11.1.21 | NZ_KI912532_1_2371331_2373484 | -

Subsystem: ethanol degradation IV